Histidine metabolism in Volvox carteri
Subsystem of Volvox_carteri_SEED_model (dengxiao01/model_contorl), a genome-scale metabolic model of Volvox carteri. It holds 10 reactions and 7 genes.
The model file names no subsystems; reactions are grouped by the subsystem or pathway that their identifiers have in BiGG, VMH, KEGG or MetaCyc, so a group may be only a fragment of its pathway.

- ATP + PRPP => PPi + H+ + Phosphoribosyl-ATP in the stroma_0. 1 5 phospho D ribosyl ATP diphosphate phospho alpha D ribosyl transferase d0 (EC 2.4.2.17), encoded by unknown gene.
- H2O + Phosphoribosyl-ATP => PPi + 2 H+ + Phosphoribosyl-AMP in the stroma_0. Phosphoribosyl-ATP pyrophosphohydrolase (EC 3.6.1.31), encoded by Vocar20008887m.
- H2O + Phosphoribosyl-AMP <=> phosphoribosylformiminoaicar-phosphate in the stroma_0. 1-(5-phospho-D-ribosyl)-AMP 1,6-hydrolase (EC 3.5.4.19), encoded by Vocar20008887m.
- H+ + phosphoribosylformiminoaicar-phosphate <=> phosphoribulosylformimino-AICAR-phosphate in the stroma_0. N 5 Phospho D ribosylformimino 5 amino 1 5 phospho D ribosyl 4 imidazolecarboxamide ketol isomerase d0 (EC 5.3.1.16), encoded by Vocar20013265m.
- L-Glutamine + phosphoribulosylformimino-AICAR-phosphate => L-Glutamate + 2 H+ + D-erythro-imidazol-glycerol-phosphate + AICAR in the stroma_0. Imidazole-glycerol-3-phosphate synthase (EC 2.4.2.-, 4.1.3.-, 4.3.2.10), encoded by Vocar20012067m or Vocar20012067m.
- 2-Oxoglutarate + L-histidinol-phosphate <=> L-Glutamate + imidazole acetol-phosphate in the stroma_0. 5-Amino-2-oxopentanoate:2-oxoglutarate aminotransferase (EC 2.6.1.9), encoded by Vocar20000093m.
- D-erythro-imidazol-glycerol-phosphate => H2O + imidazole acetol-phosphate in the stroma_0. D-erythro-1-(Imidazol-4-yl)glycerol 3-phosphate hydro-lyase (EC 4.2.1.19), encoded by Vocar20012627m.
- H2O + L-histidinol-phosphate <=> Phosphate + L-Histidinol in the stroma_0. L histidinol phosphate phosphatase d0 (EC 3.1.3.15), encoded by Vocar20001367m.
- NAD + L-Histidinol <=> NADH + H+ + L-Histidinal in the stroma_0. L-Histidinol:NAD+ oxidoreductase (EC 1.1.1.23), encoded by Vocar20013075m.
- H2O + NAD + L-Histidinal <=> NADH + 2 H+ + L-Histidine in the stroma_0. L-Histidinal:NAD+ oxidoreductase (EC 1.1.1.23), encoded by Vocar20013075m.

Genes: Vocar20013075m, Vocar20000093m, Vocar20012627m, Vocar20008887m, Vocar20012067m, Vocar20013265m, Vocar20001367m